chitin degradation III (Serratia) in Roseicyclus elongatus
Subsystem of Roseibacterium-elongatum (paromita98/RECONSTRUCTION-OF-GENOME-SCALE-METABOLIC-MODEL), a genome-scale metabolic model of Roseicyclus elongatus. It holds 8 reactions.

1. chitobiose N-acetylglucosaminohydrolase, EC 3.2.1.52, 3.2.1.29, 3.2.1.30
   H2O + Chitobiose -> 2 N-Acetyl-D-glucosamine  (cytosol)
   KEGG R00022, R06141; MetaNetX MNXR95628

2. beta-D-Galactosyl-1,4-beta-D-glucosylceramide N-acetylhexosaminohydrolase, EC 3.2.1.52, 3.2.1.29, 3.2.1.30
   H2O + GA2 -> N-Acetyl-D-chondrosamine + LacCer  (cytosol)
   KEGG R03492, R06001; MetaNetX MNXR108207

3. Trihexosylceramide N-acetylhexosaminohydrolase, EC 3.2.1.52, 3.2.1.29, 3.2.1.30
   H2O + Globoside -> N-Acetyl-D-chondrosamine + Trihexosylceramide  (cytosol)
   KEGG R04184, R05963; MetaNetX MNXR108717

4. N-Acetyl-D-galactosaminyl-(N-acetylneuraminyl)-D-galactosyl-D- glucosylceramide N-acetylhexosaminohydrolase, EC 3.2.1.52, 3.2.1.29, 3.2.1.30
   H2O + GM2 -> N-Acetyl-D-chondrosamine + GM3  (cytosol)
   KEGG R04586, R06004; MetaNetX MNXR108983

5. chitobiose N-acetylglucosaminohydrolase, EC 3.2.1.52, 3.2.1.29, 3.2.1.30
   H2O + Chitobiose -> 2 N-Acetyl-beta-D-glucosamine  (cytosol)

6. beta-D-Galactosyl-1,4-beta-D-glucosylceramide N-acetylhexosaminohydrolase, EC 3.2.1.52, 3.2.1.29, 3.2.1.30
   H2O + GA2 -> LacCer + N-Acetyl-beta-D-galactosamine  (cytosol)

7. Trihexosylceramide N-acetylhexosaminohydrolase, EC 3.2.1.52, 3.2.1.29, 3.2.1.30
   H2O + Globoside -> Trihexosylceramide + N-Acetyl-beta-D-galactosamine  (cytosol)

8. N-Acetyl-D-galactosaminyl-(N-acetylneuraminyl)-D-galactosyl-D- glucosylceramide N-acetylhexosaminohydrolase, EC 3.2.1.52, 3.2.1.29, 3.2.1.30
   H2O + GM2 -> GM3 + N-Acetyl-beta-D-galactosamine  (cytosol)